Sulfur Metabolism (SMP0440743)

Organism: Escherichia coli E24377A
Category: Metabolite Pathway / Metabolic

Summary
The sulfur metabolism pathway starts in three possible ways. The first is the uptake of sulfate through an active transport reaction via a sulfate transport system containing an ATP-binding protein which hydrolyses ATP. Sulfate is converted by the sulfate adenylyltransferase enzymatic complex to adenosine phosphosulfate through the addition of adenine from a molecule of ATP, along with one phosphate group. Adenosine phosphosulfate is further converted to phoaphoadenosine phosphosulfate through an ATP hydrolysis and dehydrogenation reaction by the adenylyl-sulfate kinase. Phoaphoadenosine phosphosulfate is finally dehydrogenated and converted to sulfite by phosphoadenosine phosphosulfate reductase. This reaction requires magnesium, and adenosine 3',5'-diphosphate is the bi-product. A thioredoxin is also oxidized. Sulfite can also be produced from the dehydrogenation of cyanide along with the conversion of thiosulfate to thiocyanate by the thiosulfate sulfurtransferase enzymatic complex. Sulfite next undergoes a series of reactions that lead to the production of pyruvic acid, which is a precursor for pathways such as gluconeogenesis. The first reaction in this series is the conversion of sulfite to hydrogen sulfide through hygrogenation and the deoxygenation of sulfite to form a water molecule. The reaction is catalyzed by the sulfite reductase [NADPH] flavoprotein alpha and beta components. Siroheme, 4Fe-4S, flavin mononucleotide, and FAD function as cofactors or prosthetic groups. Hydrogen sulfide next undergoes dehydrogenation in a reversible reaction to form L-Cysteine and acetic acid, via the cysteine synthase complex and the coenzyme pyridoxal 5'-phosphate. L-Cysteine is dehydrogenated and converted to 2-aminoacrylic acid (a bronsted acid) and hydrogen sulfide(which may be reused) by a larger enzymatic complex composed of cysteine synthase A/B, protein malY, cystathionine-β-lyase, and tryptophanase, along with the coenzyme pyridoxal 5'-phosphate. 2-aminoacrylic acid isomerizes to 2-iminopropanoate, which along with a water molecule and a hydrogen ion is lastly converted to pyruvic acid and ammonium in a spontaneous fashion. The second possible initial starting point for sulfur metabolism is the import of taurine(an alternate sulfur source) into the cytoplasm via the taurine ABC transporter complex. Taurine, oxoglutaric acid, and oxygen are converted to sulfite by the alpha-ketoglutarate-dependent taurine dioxygenase. Carbon dioxide, succinic acid, and aminoacetaldehyde are bi-products of this reaction. Sulfite next enters pyruvic acid synthesis as already described. The third variant of sulfur metabolism starts with the import of an alkyl sulfate into the cytoplasm via an aliphatic sulfonate ABC transporter complex which hydrolyses ATP. The alkyl sulfate is dehydrogenated and along with oxygen is converted to sulfite and an aldehyde by the FMNH2-dependent alkanesulfonate monooxygenase enzyme. Water and flavin mononucleotide(which is used in a subsequent reaction as a prosthetic group) are also produced. Sulfite is next converted to pyruvic acid by the process already described.

References
PMID 2185135, PMID 1316900, PMID 9278503, PMID 16738553, PMID 1332767, PMID 10506196, PMID 8905232, PMID 8955387, PMID 3045764, PMID 1712397, PMID 9097039, PMID 14672665